Cardiolipin Biosynthesis CL(16:0/16:0/22:5(4Z,7Z,10Z,13Z,16Z)/16:0) (SMP0077222, PW078238)

Organism: Bos taurus
Category: Metabolite Pathway / Metabolic
Propagated by homology from SMP0027024

Summary
Cardiolipin (CL) is an important component of the inner mitochondrial membrane where it constitutes about 20% of the total lipid composition. It is essential for the optimal function of numerous enzymes that are involved in mitochondrial energy metabolism. (Wikipedia) Cardiolipin biosynthesis occurs mainly in the mitochondria, but there also exists an alternative synthesis route for CDP-diacylglycerol that takes place in the endoplasmic reticulum. This second route may supplement this pathway. All membrane-localized enzymes are coloured dark green in the image. First, dihydroxyacetone phosphate (or glycerone phosphate) from glycolysis is used by the cytosolic enzyme glycerol-3-phosphate dehydrogenase [NAD(+)] to synthesize sn-glycerol 3-phosphate. Second, the mitochondrial outer membrane enzyme glycerol-3-phosphate acyltransferase esterifies an acyl-group to the sn-1 position of sn-glycerol 3-phosphate to form 1-acyl-sn-glycerol 3-phosphate (lysophosphatidic acid or LPA). Third, the enzyme 1-acyl-sn-glycerol-3-phosphate acyltransferase converts LPA into phosphatidic acid (PA or 1,2-diacyl-sn-glycerol 3-phosphate) by esterifying an acyl-group to the sn-2 position of the glycerol backbone. PA is then transferred to the inner mitochondrial membrane to continue cardiolipin synthesis. Fourth, magnesium-dependent phosphatidate cytidylyltransferase catalyzes the conversion of PA into CDP-diacylglycerol. Fifth, CDP-diacylglycerol--glycerol-3-phosphate 3-phosphatidyltransferase synthesizes phosphatidylglycerophosphate (PGP). Sixth, phosphatidylglycerophosphatase and protein-tyrosine phosphatase dephosphorylates PGP to form phosphatidylglycerol (PG). Last, cardiolipin synthase catalyzes the synthesis of cardiolipin by transferring a phosphatidyl group from a second CDP-diacylglycerol to PG. It requires a divalent metal cation cofactor.

Proteins
Glycerol-3-phosphate dehydrogenase [NAD(+)], cytoplasmic (GPD1, Q5EA88); Phosphatidate cytidylyltransferase 2 (CDS2, A0JNC1); Dihydroxyacetone phosphate acyltransferase (GNPAT, A4IF87); CDP-diacylglycerol--glycerol-3-phosphate 3-phosphatidyltransferase, mitochondrial (PGS1, Q2KJ28); CRLS1 protein (CRLS1, A5PJS7); Protein tyrosine phosphatase, mitochondrial 1 (PTPMT1, Q2NKZ7); 1-acyl-sn-glycerol-3-phosphate acyltransferase delta (AGPAT4, Q5E9R2)

Metabolites
CDP-DG(16:0/16:0); CDP-DG(22:5(4Z,7Z,10Z,13Z,16Z)/16:0); CL(16:0/16:0/22:5(4Z,7Z,10Z,13Z,16Z)/16:0); Coenzyme A; Cytidine monophosphate; Cytidine triphosphate; Dihydroxyacetone phosphate; Glycerol 3-phosphate; Hydrogen Ion; LPA(16:0/0:0); NAD; NADH; PA(16:0/16:0); PG(16:0/16:0); PGP(16:0/16:0); Palmityl-CoA; Phosphate; Pyrophosphate; Water

Reactions and transport
1. NADH + Dihydroxyacetone phosphate + Hydrogen Ion => NAD + Glycerol 3-phosphate; catalysed by Glycerol-3-phosphate dehydrogenase [NAD(+)], cytoplasmic (GPD1)
2. Palmityl-CoA + Glycerol 3-phosphate => Coenzyme A + LPA(16:0/0:0); catalysed by Dihydroxyacetone phosphate acyltransferase (GNPAT)
3. Palmityl-CoA + LPA(16:0/0:0) => Coenzyme A + PA(16:0/16:0); catalysed by 1-acyl-sn-glycerol-3-phosphate acyltransferase delta (AGPAT4)
4. Transport: PA(16:0/16:0) [Mitochondrial Outer Membrane] => PA(16:0/16:0) [Mitochondrial Inner Membrane]
5. Cytidine triphosphate + PA(16:0/16:0) => Pyrophosphate + CDP-DG(16:0/16:0); catalysed by Phosphatidate cytidylyltransferase 2 (CDS2); EC 2.7.7.41
6. Glycerol 3-phosphate + CDP-DG(16:0/16:0) => Cytidine monophosphate + PGP(16:0/16:0); catalysed by CDP-diacylglycerol--glycerol-3-phosphate 3-phosphatidyltransferase, mitochondrial (PGS1); EC 2.7.8.5
7. Water + PGP(16:0/16:0) => PG(16:0/16:0) + Phosphate; catalysed by Protein tyrosine phosphatase, mitochondrial 1 (PTPMT1)
8. PG(16:0/16:0) + CDP-DG(22:5(4Z,7Z,10Z,13Z,16Z)/16:0) => Cytidine monophosphate + CL(16:0/16:0/22:5(4Z,7Z,10Z,13Z,16Z)/16:0); catalysed by CRLS1 protein (CRLS1)

Linked pathways
Glycolysis via Dihydroxyacetone phosphate

References
PMID 22409430, PMID 16305752, PMID 19393038